# Streptomycin biosynthesis - Salmonella enterica subsp. enterica serovar Typhimurium var. 5- CFSAN001921
KEGG pathway setc00521
Organism: Salmonella enterica subsp. enterica serovar Typhimurium var. 5- CFSAN001921 (Prokaryotes > Bacteria > Enterobacteria > Salmonella)
Derived from the reference map by orthology, which does not show that the pathway is active here.
Class: Metabolism > Biosynthesis of other secondary metabolites

[dTDP-L-Rha biosynthesis, Glc-1P => dTDP-L-Rha (module M00793, complete in this genome)]
(1) D-Glucose 1-phosphate => dTDP-glucose. dTTP + D-Glucose 1-phosphate <=> Diphosphate + dTDP-glucose (R02328, EC 2.7.7.24). Catalysed by glucose-1-phosphate thymidylyltransferase: CFSAN001921_06305.
(2) dTDP-glucose => dTDP-4-oxo-6-deoxy-D-glucose. dTDP-glucose <=> dTDP-4-oxo-6-deoxy-D-glucose + H2O (R06513, EC 4.2.1.46). Catalysed by dTDP-glucose 4,6-dehydratase: CFSAN001921_20820, CFSAN001921_06295.
(3) dTDP-4-oxo-6-deoxy-D-glucose <=> dTDP-4-dehydro-beta-L-rhamnose (R06514, EC 5.1.3.13). Catalysed by dTDP-4-dehydrorhamnose 3,5-epimerase: CFSAN001921_06310.
(4) dTDP-4-dehydro-beta-L-rhamnose => dTDP-L-rhamnose. dTDP-L-rhamnose + NADP+ <=> dTDP-4-dehydro-beta-L-rhamnose + NADPH + H+ (R02777, EC 1.1.1.133). Catalysed by dTDP-4-dehydrorhamnose reductase: CFSAN001921_06300.

[Further reactions]
- D-Glucose 1-phosphate <=> D-Glucose 6-phosphate (R08639, EC 5.4.2.2). Catalysed by phosphoglucomutase: CFSAN001921_13540.
- 1D-myo-Inositol 3-phosphate => myo-Inositol. 1D-myo-Inositol 3-phosphate + H2O <=> myo-Inositol + Orthophosphate (R01187, EC 3.1.3.25). Catalysed by myo-inositol-1(or 4)-monophosphatase: CFSAN001921_04040.
- myo-Inositol => 2,4,6/3,5-Pentahydroxycyclohexanone. myo-Inositol + NAD+ <=> 2,4,6/3,5-Pentahydroxycyclohexanone + NADH + H+ (R01183, EC 1.1.1.18). Catalysed by myo-inositol 2-dehydrogenase / D-chiro-inositol 1-dehydrogenase: CFSAN001921_18250, CFSAN001921_18280.
- D-Glucose => D-Glucose 6-phosphate. ATP + D-Glucose <=> ADP + D-Glucose 6-phosphate (R00299, EC 2.7.1.2). Catalysed by glucokinase: glk (CFSAN001921_04760).

[Modules complete in this genome]
- dTDP-L-Rha biosynthesis, Glc-1P => dTDP-L-Rha (M00793)
